Alanine and aspartate metabolism in Akkermansia muciniphila ATCC BAA-835
Subsystem of AGORA 1.03 Akkermansia muciniphila ATCC BAA-835, a genome-scale metabolic model of Akkermansia muciniphila ATCC BAA-835. It holds 7 reactions and 11 genes.

1. Alanine glyoxylate aminotransferase (irreversible) (AGTi), EC 2.6.1.44
   L-alanine + glyoxylate => Glycine + pyruvate  (cytosol)
   Genes: 349741.23.peg.825

2. Alanine Racemase (ALAR), EC 5.1.1.1
   L-alanine <=> D-alanine  (cytosol)
   Genes: 349741.6.peg.2107 or 349741.23.peg.2384

3. D-alanine--D-alanine ligase (EC 6.3.2.4) (ALAALA)
   2 D-alanine + ATP => ADP + D-Alanyl-D-alanine + H+ + phosphate  (cytosol)
   Genes: 349741.23.peg.771 or 349741.23.peg.860

4. Argininosuccinate Synthase (ARGSS), EC 6.3.4.5
   L-aspartate(1-) + ATP + L-citrulline => AMP + N(omega)-(L-Arginino)succinate + H+ + Diphosphate  (cytosol)
   Genes: 349741.23.peg.648

5. Argininosuccinate Lyase (ARGSL), EC 4.3.2.1
   N(omega)-(L-Arginino)succinate <=> L-argininium(1+) + Fumarate  (cytosol)
   Genes: 349741.23.peg.2302 or 349741.23.peg.996

6. L-aspartase (ASPT), EC 4.3.1.1
   L-aspartate(1-) => Fumarate + Ammonium  (cytosol)
   Genes: 349741.23.peg.2334

7. Aspartate Transaminase (ASPTA), EC 2.6.1.1
   2-Oxoglutarate + L-aspartate(1-) <=> L-glutamate(1-) + Oxaloacetate  (cytosol)
   Genes: 349741.23.peg.1885 or 349741.23.peg.2097